L-carnitine degradation III in an organism or community that the file does not name
Subsystem of DP (cumbof/muODE), a genome-scale metabolic model of an organism or community that the file does not name. It holds 3 reactions and 1 gene.

1. (S)-malate:NAD+ oxidoreductase (decarboxylating), EC 1.1.1.38
   NAD + L-Malate → CO2 + Pyruvate + NADH  (cytosol)
   Genes: DS996359_1_243

2. oxaloacetate carboxy-lyase (pyruvate-forming), EC 1.1.1.40
   H+ + Oxaloacetate → CO2 + Pyruvate  (cytosol)
   Genes: DS996359_1_243

3. Acetaldehyde:NADP+ oxidoreductase, EC 1.2.1.5
   H2O + NADP + Acetaldehyde → 2 H+ + NADPH + Acetate  (cytosol)